A KEGG organism pathway
Organism: Mycobacterium tuberculosis Beijing/NITR203 (Prokaryotes > Bacteria > Actinomycetota > Mycobacterium)
Genes are placed on KEGG's reference pathway by orthology. The organism may not use every step.

Reaction sequence 1 (genes listed for only part of it):
(1) GTP => 2,5-Diamino-6-(5-phospho-D-ribosylamino)pyrimidin-4(3H)-one. GTP + 4 H2O <=> Formate + 2,5-Diamino-6-(5-phospho-D-ribosylamino)pyrimidin-4(3H)-one + 2 Orthophosphate (R00425, EC 3.5.4.25). Catalysed by 3,4-dihydroxy 2-butanone 4-phosphate synthase / GTP cyclohydrolase II: J112_07620, J112_10335.
(2) 2,5-Diamino-6-(5-phospho-D-ribosylamino)pyrimidin-4(3H)-one => 5-Amino-6-(5'-phosphoribosylamino)uracil. 2,5-Diamino-6-(5-phospho-D-ribosylamino)pyrimidin-4(3H)-one + H2O <=> 5-Amino-6-(5'-phosphoribosylamino)uracil + Ammonia (R03459, EC 3.5.4.26). Catalysed by diaminohydroxyphosphoribosylaminopyrimidine deaminase / 5-amino-6-(5-phosphoribosylamino)uracil reductase: J112_07585.
(3) 5-Amino-6-(5'-phosphoribosylamino)uracil => 5-Amino-6-(5'-phospho-D-ribitylamino)uracil. 5-Amino-6-(5'-phospho-D-ribitylamino)uracil + NADP+ <=> 5-Amino-6-(5'-phosphoribosylamino)uracil + NADPH + H+ (R03458, EC 1.1.1.193). Catalysed by diaminohydroxyphosphoribosylaminopyrimidine deaminase / 5-amino-6-(5-phosphoribosylamino)uracil reductase: J112_07585.
(4) 5-Amino-6-(5'-phospho-D-ribitylamino)uracil => 5-Amino-6-(1-D-ribitylamino)uracil. Reaction R07280. No gene is listed for this step.
(5) New starting compound: D-Ribulose 5-phosphate => L-3,4-Dihydroxybutan-2-one 4-phosphate. D-Ribulose 5-phosphate <=> L-3,4-Dihydroxybutan-2-one 4-phosphate + Formate (R07281, EC 4.1.99.12). Catalysed by 3,4-dihydroxy 2-butanone 4-phosphate synthase / GTP cyclohydrolase II: J112_07620, J112_10335.
(6) 5-Amino-6-(1-D-ribitylamino)uracil + L-3,4-Dihydroxybutan-2-one 4-phosphate => 6,7-Dimethyl-8-(D-ribityl)lumazine. 5-Amino-6-(1-D-ribitylamino)uracil + L-3,4-Dihydroxybutan-2-one 4-phosphate <=> 6,7-Dimethyl-8-(D-ribityl)lumazine + 2 H2O + Orthophosphate (R04457, EC 2.5.1.78). Catalysed by 6,7-dimethyl-8-ribityllumazine synthase: ribH (J112_07625).
(7) 6,7-Dimethyl-8-(D-ribityl)lumazine => Riboflavin. 2 6,7-Dimethyl-8-(D-ribityl)lumazine <=> Riboflavin + 5-Amino-6-(1-D-ribitylamino)uracil (R00066, EC 2.5.1.9). Catalysed by riboflavin synthase: J112_07600.
(8) Riboflavin => FMN. ATP + Riboflavin <=> ADP + FMN (R00549, EC 2.7.1.26). Catalysed by riboflavin kinase / FMN adenylyltransferase: J112_14915.
(9) FMN => FAD. ATP + FMN <=> Diphosphate + FAD (R00161, EC 2.7.7.2). Catalysed by riboflavin kinase / FMN adenylyltransferase: J112_14915.

Further reactions:
Reduced FMN => Dimethylbenzimidazole. Reduced FMN + Oxygen <=> Dimethylbenzimidazole + D-Erythrose 4-phosphate + H2O (R09083, EC 1.13.11.79). Catalysed by 5,6-dimethylbenzimidazole synthase: J112_01665.

The pathway described above: Riboflavin metabolism - Mycobacterium tuberculosis Beijing/NITR203
KEGG pathway mtj00740
Class: Metabolism > Metabolism of cofactors and vitamins
